L_lactis_3A (DriesClose/Validation-PaRMMoSaHN): traumatin and (Z)-3-hexen-1-yl acetate biosynthesis
Organism: an organism or community that the file does not name
4 reactions and 4 genes.

1. Ethanol:NADP+ oxidoreductase (rxn00536_c0), EC 1.1.1.2
   NADP + Ethanol <=> H+ + NADPH + Acetaldehyde  (cytosol)
   Genes: EABAIN_11850
   KEGG R00746; MetaNetX MNXR95726

2. Glycerol:NADP+ oxidoreductase (rxn00765_c0), EC 1.1.1.2
   NADP + Glycerol <=> H+ + NADPH + D-Glyceraldehyde  (cytosol)
   Genes: EABAIN_01540 or EABAIN_01890 or EABAIN_10490 or EABAIN_11850
   KEGG R01041; MetaNetX MNXR95711

3. indole-3-ethanol:NADP+ oxidoreductase (rxn01939_c0), EC 1.1.1.2
   NADP + Tryptophol <=> H+ + NADPH + Indoleacetaldehyde  (cytosol)
   Genes: EABAIN_11850
   KEGG R02680; MetaNetX MNXR107662

4. 6-Hydroxyhexanoate:NADP+ oxidoreductase (rxn03546_c0), EC 1.1.1.2
   NADP + 6-Hydroxyhexanoate <=> H+ + NADPH + 6-Oxohexanoate  (cytosol)
   Genes: EABAIN_11850
   KEGG R05231; MetaNetX MNXR109407